1550024.413 (emmamglass/ProbioticsAndWomensHealth): Sphingolipid metabolism
Organism: Ruthenibacterium lactatiformans
4 reactions and 29 genes.
The model file names no subsystems; reactions are grouped by the subsystem or pathway that their identifiers have in BiGG, VMH, KEGG or MetaCyc, so a group may be only a fragment of its pathway.
Identifiers like pod:PODO_17545 are KEGG genes, often of other species, which seem to stand in for this genome's matching genes.

- Sulfatide + H2O <-> Sulfate + Cerebroside + H+ in the cytosol. Sulfatide sulfohydrolase (EC 3.1.6.1, 3.1.6.8), encoded by pod:PODO_17545 or brx:BH708_10430 or bbro:BAU06_05825 or meku:HUW50_24170 or vir:X953_15095 or phm:PSMK_27950 or phh:AFB00_17025 or gim:F1728_19830.
- Digalactosylceramide + H2O <-> beta D-Galactose + Cerebroside in the cytosol. Digalactosylceramide galactohydrolase (EC 3.2.1.22), encoded by mas:Mahau_1944 or bhan:CGC63_02500 or rix:RO1_10650 or vbs:EGM51_03195 or phz:CHX26_04755 or cce:Ccel_3426 or ppsc:EHS13_04815.
- 5-acetamido-3,5-dideoxy-D-glycero-beta-D-galacto-non-2-ulopyranosonate + Cerebroside <-> GM4 + H2O in the cytosol. Acylneuraminyl hydrolase (EC 3.2.1.18), encoded by tpyo:X956_00875 or gmr:GmarT_15580 or ibu:IB211_03259c or tde:TDE0471 or plw:D5F53_23930.
- LacCer + H2O <-> Glucocerebroside + alpha-D-Galactose in the cytosol. R06099 (EC 3.2.1.23), encoded by vbh:CMV30_05015 or fpr:FP2_29970 or lrs:PX52LOC_03356 or ttj:TTHB032 or rho:RHOM_10670 or prv:G7070_00795 or psn:Pedsa_3402 or byl:A4V09_08790 or tth:TT_P0220.